Histidine metabolism in Nitrobacter winogradskyi
Subsystem of Nitrobacter_winogradskyi_Nb-255_SEED_model (chaplenf/microBiome-v3.4), a genome-scale metabolic model of Nitrobacter winogradskyi. It holds 12 reactions and 13 genes.
The model file names no subsystems; reactions are grouped by the subsystem or pathway that their identifiers have in BiGG, VMH, KEGG or MetaCyc, so a group may be only a fragment of its pathway.

1. N-Methylhistamine:oxygen oxidoreductase (deaminating) (rxn03195), EC 1.4.3.4
   H2O + O2 + 3-Methylhistamine => NH3 + H2O2 + Methylimidazoleacetaldehyde  (cytosol)

2. L-Histidinol-phosphate phosphohydrolase (rxn02160), EC 3.1.3.15
   H2O + L-histidinol-phosphate => Phosphate + H+ + L-Histidinol  (cytosol)
   Genes: GAP_FILLING

3. L-Histidinol:NAD+ oxidoreductase (rxn02159), EC 1.1.1.23
   NAD + L-Histidinol <=> NADH + H+ + L-Histidinal  (cytosol)
   Genes: peg.717

4. L-Histidinal:NAD+ oxidoreductase (rxn00863), EC 1.1.1.23
   H2O + NAD + L-Histidinal <=> NADH + 2 H+ + L-Histidine  (cytosol)
   Genes: peg.717

5. L-Histidine carboxy-lyase (rxn00866), EC 4.1.1.22, 4.1.1.28
   H+ + L-Histidine => CO2 + Histamine  (cytosol)

6. 1-(5-Phospho-D-ribosyl)-ATP:pyrophosphate phosphoribosyl-transferase (rxn00789), EC 2.4.2.17
   ATP + PRPP => PPi + Phosphoribosyl-ATP  (cytosol)
   Genes: peg.2467 and peg.2468

7. Phosphoribosyl-ATP pyrophosphohydrolase (rxn02834), EC 3.6.1.31
   H2O + Phosphoribosyl-ATP => PPi + Phosphoribosyl-AMP  (cytosol)
   Genes: peg.2199 and peg.591

8. 1-(5-phospho-D-ribosyl)-AMP 1,6-hydrolase (rxn02835), EC 3.5.4.19
   H2O + Phosphoribosyl-AMP <=> phosphoribosylformiminoaicar-phosphate  (cytosol)
   Genes: peg.2199 and peg.591

9. N-(5'-Phospho-D-ribosylformimino)-5-amino-1- (rxn03175), EC 5.3.1.16
   phosphoribosylformiminoaicar-phosphate <=> phosphoribulosylformimino-AICAR-phosphate  (cytosol)
   Genes: peg.593

10. Imidazole-glycerol-3-phosphate synthase (rxn03135), EC 2.4.2.-, 4.1.3.-, 4.3.2.10
   L-Glutamine + phosphoribulosylformimino-AICAR-phosphate => L-Glutamate + H+ + D-erythro-imidazol-glycerol-phosphate + AICAR  (cytosol)
   Genes: (peg.2271 and peg.2272) or (peg.592 and peg.594)

11. 5-Amino-2-oxopentanoate:2-oxoglutarate aminotransferase (rxn02320), EC 2.6.1.9
   2-Oxoglutarate + L-histidinol-phosphate <=> L-Glutamate + imidazole acetol-phosphate  (cytosol)
   Genes: peg.227

12. D-erythro-1-(Imidazol-4-yl)glycerol 3-phosphate hydro-lyase (rxn02473), EC 4.2.1.19
   D-erythro-imidazol-glycerol-phosphate => H2O + imidazole acetol-phosphate  (cytosol)
   Genes: peg.596

Genes: GAP_FILLING, peg.2199, peg.591, peg.2271, peg.2272, peg.592, peg.594, peg.596, peg.593, peg.717, peg.2467, peg.2468, peg.227